Transport, extracellular in Latilactobacillus curvatus
Subsystem of Latilactobacillus_curvatus_ELA214388_testmultiplegenomes (TheMEMOLab/SalmonMicrobialGenomeAtlas_SMGA), a genome-scale metabolic model of Latilactobacillus curvatus. It holds 104 reactions and 91 genes.

- 1,2-Diacyl-sn-glycerol (dioctadecanoyl, n-C18:0) [extracellular space] -> 1,2-Diacyl-sn-glycerol (dioctadecanoyl, n-C18:0) [cytosol]. 1,2 diacylglycerol transport (extracellular to cytoplasm, n-C18:0), no gene assigned.
- 4-hydroxybenzoate [extracellular space] + H+ [extracellular space] <-> 4-hydroxybenzoate [cytosol] + H+ [cytosol]. 4-Hydroxybenzoate transport via proton symport, no gene assigned.
- Acetaldehyde [extracellular space] <-> Acetaldehyde [cytosol]. Acetaldehyde Reversible Transport, no gene assigned.
- N-acetyl-D-glucosamine [extracellular space] + Phosphoenolpyruvate [cytosol] -> N-acetyl-D-glucosamine 6-phosphate(2-) [cytosol] + Pyruvate [cytosol]. N-Acetyl-D-glucosamine transport via PEP:Pyr PTS, encoded by Latilactobacillus_curvatus_ELA214388__testmultiplegenomes.RAST.CDS.403 and Latilactobacillus_curvatus_ELA214388__testmultiplegenomes.RAST.CDS.139.
- Acetate [extracellular space] <-> Acetate [cytosol]. acetate transporter, no gene assigned.
- S-Adenosyl-L-homocysteine [cytosol] -> S-Adenosyl-L-homocysteine [extracellular space]. Transport of S-adenosyl-L-homocysteine, secretion, no gene assigned.
- Allantoin [extracellular space] + H+ [extracellular space] <-> Allantoin [cytosol] + H+ [cytosol]. Allatoin transport in via proton symport, encoded by Latilactobacillus_curvatus_ELA214388__testmultiplegenomes.RAST.CDS.390.
- D-Arabinose [extracellular space] <-> D-Arabinose [cytosol]. D-arabinose reversible transport, no gene assigned.
- Arbutin [extracellular space] + Phosphoenolpyruvate [cytosol] -> Arbutin 6-phosphate [cytosol] + Pyruvate [cytosol]. arbutin transport via PEP:Pyr PTS, encoded by Latilactobacillus_curvatus_ELA214388__testmultiplegenomes.RAST.CDS.139.
- L-arginine [extracellular space] + H+ [extracellular space] -> L-arginine [cytosol] + H+ [cytosol]. L arginine transport in via proton symport, no gene assigned.
- L-arginine [extracellular space] + Ornithine [cytosol] <-> L-arginine [cytosol] + Ornithine [extracellular space]. Y+Lat2 Utilized Transport, encoded by Latilactobacillus_curvatus_ELA214388__testmultiplegenomes.RAST.CDS.806 or Latilactobacillus_curvatus_ELA214388__testmultiplegenomes.RAST.CDS.1627.
- Arsenobetaine [extracellular space] + ATP [cytosol] + H2O [cytosol] -> ADP [cytosol] + Arsenobetaine [cytosol] + H+ [cytosol] + phosphate [cytosol]. arsenobetaine transport in via ABC system, encoded by (Latilactobacillus_curvatus_ELA214388__testmultiplegenomes.RAST.CDS.1740 or Latilactobacillus_curvatus_ELA214388__testmultiplegenomes.RAST.CDS.1371) and (Latilactobacillus_curvatus_ELA214388__testmultiplegenomes.RAST.CDS.1369 or Latilactobacillus_curvatus_ELA214388__testmultiplegenomes.RAST.CDS.1741) and (Latilactobacillus_curvatus_ELA214388__testmultiplegenomes.RAST.CDS.1741 or Latilactobacillus_curvatus_ELA214388__testmultiplegenomes.RAST.CDS.1370).
- L-aspartate [extracellular space] + H+ [extracellular space] <-> L-aspartate [cytosol] + H+ [cytosol]. L-aspartate reversible transport via proton symport, encoded by Latilactobacillus_curvatus_ELA214388__testmultiplegenomes.RAST.CDS.1249.
- ATP [cytosol] + Biotin [extracellular space] + H2O [cytosol] -> ADP [cytosol] + Biotin [cytosol] + H+ [cytosol] + phosphate [cytosol]. Biotin transport via ABC system, encoded by Latilactobacillus_curvatus_ELA214388__testmultiplegenomes.RAST.CDS.553.
- calcium(2+) [extracellular space] + H+ [cytosol] -> calcium(2+) [cytosol] + H+ [extracellular space]. Calcium transport via proton antiport, irreversible, no gene assigned.
- ATP [cytosol] + Cadmium [cytosol] + H2O [cytosol] -> ADP [cytosol] + Cadmium [extracellular space] + H+ [cytosol] + phosphate [cytosol]. cadmium transport out via ABC system (EC 3.6.3.3, 3.6.3.46), encoded by Latilactobacillus_curvatus_ELA214388__testmultiplegenomes.RAST.CDS.720 or Latilactobacillus_curvatus_ELA214388__testmultiplegenomes.RAST.CDS.141.
- cellobiose [extracellular space] + Phosphoenolpyruvate [cytosol] -> 6-Phospho-beta-D-glucosyl-(1,4)-D-glucose [cytosol] + Pyruvate [cytosol]. cellobiose transport via PEPPyr PTS, encoded by Latilactobacillus_curvatus_ELA214388__testmultiplegenomes.RAST.CDS.1350 or Latilactobacillus_curvatus_ELA214388__testmultiplegenomes.RAST.CDS.1162 or (Latilactobacillus_curvatus_ELA214388__testmultiplegenomes.RAST.CDS.1514 or Latilactobacillus_curvatus_ELA214388__testmultiplegenomes.RAST.CDS.145 or Latilactobacillus_curvatus_ELA214388__testmultiplegenomes.RAST.CDS.1947 or Latilactobacillus_curvatus_ELA214388__testmultiplegenomes.RAST.CDS.146 or Latilactobacillus_curvatus_ELA214388__testmultiplegenomes.RAST.CDS.1912 or Latilactobacillus_curvatus_ELA214388__testmultiplegenomes.RAST.CDS.1163 or Latilactobacillus_curvatus_ELA214388__testmultiplegenomes.RAST.CDS.1363) or Latilactobacillus_curvatus_ELA214388__testmultiplegenomes.RAST.CDS.75.
- ATP [cytosol] + Choline [extracellular space] + H2O [cytosol] -> ADP [cytosol] + Choline [cytosol] + H+ [cytosol] + phosphate [cytosol]. choline transport via ABC system, encoded by Latilactobacillus_curvatus_ELA214388__testmultiplegenomes.RAST.CDS.1677 or Latilactobacillus_curvatus_ELA214388__testmultiplegenomes.RAST.CDS.1679 or Latilactobacillus_curvatus_ELA214388__testmultiplegenomes.RAST.CDS.1678 or Latilactobacillus_curvatus_ELA214388__testmultiplegenomes.RAST.CDS.1676.
- Choline [extracellular space] + H+ [extracellular space] <-> Choline [cytosol] + H+ [cytosol]. choline transport via proton symport, reversible, encoded by Latilactobacillus_curvatus_ELA214388__testmultiplegenomes.RAST.CDS.1425.
- ATP [cytosol] + Choline sulfate [extracellular space] + H2O [cytosol] -> ADP [cytosol] + Choline sulfate [cytosol] + H+ [cytosol] + phosphate [cytosol]. Choline ABC transport, encoded by Latilactobacillus_curvatus_ELA214388__testmultiplegenomes.RAST.CDS.1679.
- chorismate [extracellular space] + H+ [extracellular space] <-> chorismate [cytosol] + H+ [cytosol]. chorismate transport in/out via proton symport, no gene assigned.
- Citrate [extracellular space] + H+ [extracellular space] -> Citrate [cytosol] + H+ [cytosol]. citrate transport in via proton symport, encoded by Latilactobacillus_curvatus_ELA214388__testmultiplegenomes.RAST.CDS.948.
- 2 Chloride [extracellular space] + H+ [cytosol] <-> 2 Chloride [cytosol] + H+ [extracellular space]. Chloride/proton antiport, encoded by Latilactobacillus_curvatus_ELA214388__testmultiplegenomes.RAST.CDS.189.
- CO2 [extracellular space] <-> CO2 [cytosol]. CO2 Transporter via Diffusion, no gene assigned.
- Co2+ [cytosol] <-> Co2+ [extracellular space]. cobalt transport in/out via permease (no H+), encoded by Latilactobacillus_curvatus_ELA214388__testmultiplegenomes.RAST.CDS.1221 or Latilactobacillus_curvatus_ELA214388__testmultiplegenomes.RAST.CDS.1683.
- cytosine [extracellular space] + H+ [extracellular space] -> cytosine [cytosol] + H+ [cytosol]. cytosine transport in via proton symport, encoded by Latilactobacillus_curvatus_ELA214388__testmultiplegenomes.RAST.CDS.390.
- ATP [cytosol] + crotonobetaine [extracellular space] + H2O [cytosol] -> ADP [cytosol] + crotonobetaine [cytosol] + H+ [cytosol] + phosphate [cytosol]. Crotono-betaine ABC transport, encoded by (Latilactobacillus_curvatus_ELA214388__testmultiplegenomes.RAST.CDS.1740 or Latilactobacillus_curvatus_ELA214388__testmultiplegenomes.RAST.CDS.1371) and (Latilactobacillus_curvatus_ELA214388__testmultiplegenomes.RAST.CDS.1741 or Latilactobacillus_curvatus_ELA214388__testmultiplegenomes.RAST.CDS.1370) and (Latilactobacillus_curvatus_ELA214388__testmultiplegenomes.RAST.CDS.1741 or Latilactobacillus_curvatus_ELA214388__testmultiplegenomes.RAST.CDS.1369).
- L-cysteine [extracellular space] + H+ [extracellular space] <-> L-cysteine [cytosol] + H+ [cytosol]. L-cysteine reversible transport via proton symport, no gene assigned.
- meso-2,6-Diaminoheptanedioate [extracellular space] + ATP [cytosol] + H2O [cytosol] -> meso-2,6-Diaminoheptanedioate [cytosol] + ADP [cytosol] + H+ [cytosol] + phosphate [cytosol]. M-diaminopimelic acid ABC transport, no gene assigned.
- laurate [extracellular space] <-> laurate [cytosol]. Fatty acid (dodecanoate) transport via facilitated irreversible diffusion, no gene assigned.
- H+ [extracellular space] + D-lactate [extracellular space] <-> H+ [cytosol] + D-lactate [cytosol]. D-Lactate Transport via Proton Symport, no gene assigned.
- Ethanol [extracellular space] + H+ [extracellular space] <-> Ethanol [cytosol] + H+ [cytosol]. ethanol reversible transport via proton symport, no gene assigned.
- ATP [cytosol] + Fe3+ [extracellular space] + H2O [cytosol] -> ADP [cytosol] + Fe3+ [cytosol] + H+ [cytosol] + phosphate [cytosol]. iron (III) transport via ABC system (EC 3.6.3.30), no gene assigned.
- Folate [extracellular space] + H+ [extracellular space] <-> Folate [cytosol] + H+ [cytosol]. Folate Transport via Proton Symport, no gene assigned.
- Formate [extracellular space] <-> Formate [cytosol]. formate transport via diffusion, no gene assigned.
- D-Fructose [extracellular space] + Phosphoenolpyruvate [cytosol] -> D-Fructose 1-phosphate [cytosol] + Pyruvate [cytosol]. D-fructose transport via PEP:Pyr PTS, encoded by Latilactobacillus_curvatus_ELA214388__testmultiplegenomes.RAST.CDS.800 or Latilactobacillus_curvatus_ELA214388__testmultiplegenomes.RAST.CDS.139 or Latilactobacillus_curvatus_ELA214388__testmultiplegenomes.RAST.CDS.800 or Latilactobacillus_curvatus_ELA214388__testmultiplegenomes.RAST.CDS.800.
- galactitol [extracellular space] + Phosphoenolpyruvate [cytosol] -> Galactitol 1-phosphate [cytosol] + Pyruvate [cytosol]. Galactitol transport via PEP:Pyr PTS, encoded by Latilactobacillus_curvatus_ELA214388__testmultiplegenomes.RAST.CDS.139.
- D-Glucosamine [extracellular space] + Phosphoenolpyruvate [cytosol] -> D-Glucosamine 6-phosphate [cytosol] + Pyruvate [cytosol]. D-glucosamine transport via PEP:Pyr PTS, encoded by Latilactobacillus_curvatus_ELA214388__testmultiplegenomes.RAST.CDS.139.
- ATP [cytosol] + gamma-butyrobetaine [extracellular space] + H2O [cytosol] -> ADP [cytosol] + gamma-butyrobetaine [cytosol] + H+ [cytosol] + phosphate [cytosol]. gbbtn[c] ABC transport, encoded by (Latilactobacillus_curvatus_ELA214388__testmultiplegenomes.RAST.CDS.1370 or Latilactobacillus_curvatus_ELA214388__testmultiplegenomes.RAST.CDS.1741) and (Latilactobacillus_curvatus_ELA214388__testmultiplegenomes.RAST.CDS.1741 or Latilactobacillus_curvatus_ELA214388__testmultiplegenomes.RAST.CDS.1369) and (Latilactobacillus_curvatus_ELA214388__testmultiplegenomes.RAST.CDS.1740 or Latilactobacillus_curvatus_ELA214388__testmultiplegenomes.RAST.CDS.1371).
- D-gluconate [extracellular space] + H+ [extracellular space] <-> D-gluconate [cytosol] + H+ [cytosol]. D-gluconate transport via proton symport, reversible, encoded by Latilactobacillus_curvatus_ELA214388__testmultiplegenomes.RAST.CDS.1378.
- D-glucose [extracellular space] + Phosphoenolpyruvate [cytosol] -> D-Glucose 6-phosphate [cytosol] + Pyruvate [cytosol]. D-glucose transport via PEP:Pyr PTS, encoded by Latilactobacillus_curvatus_ELA214388__testmultiplegenomes.RAST.CDS.139 or Latilactobacillus_curvatus_ELA214388__testmultiplegenomes.RAST.CDS.138.
- D-glucose [extracellular space] + H+ [extracellular space] -> D-glucose [cytosol] + H+ [cytosol]. D-glucose transport in via proton symport, encoded by Latilactobacillus_curvatus_ELA214388__testmultiplegenomes.RAST.CDS.396.
- ATP [cytosol] + L-glutamine [extracellular space] + H2O [cytosol] -> ADP [cytosol] + L-glutamine [cytosol] + H+ [cytosol] + phosphate [cytosol]. L-glutamine transport via ABC system (EC 3.6.3.21), encoded by Latilactobacillus_curvatus_ELA214388__testmultiplegenomes.RAST.CDS.111 or Latilactobacillus_curvatus_ELA214388__testmultiplegenomes.RAST.CDS.111.
- L-glutamate [extracellular space] + H+ [extracellular space] <-> L-glutamate [cytosol] + H+ [cytosol]. L-glutamate transport via proton symport, reversible, encoded by Latilactobacillus_curvatus_ELA214388__testmultiplegenomes.RAST.CDS.1249.
- ATP [cytosol] + glycine betaine [extracellular space] + H2O [cytosol] -> ADP [cytosol] + glycine betaine [cytosol] + H+ [cytosol] + phosphate [cytosol]. Glycine betaine transport via ABC system, encoded by (Latilactobacillus_curvatus_ELA214388__testmultiplegenomes.RAST.CDS.1371 or Latilactobacillus_curvatus_ELA214388__testmultiplegenomes.RAST.CDS.1740) or ((Latilactobacillus_curvatus_ELA214388__testmultiplegenomes.RAST.CDS.1740 or Latilactobacillus_curvatus_ELA214388__testmultiplegenomes.RAST.CDS.1371) and (Latilactobacillus_curvatus_ELA214388__testmultiplegenomes.RAST.CDS.1741 or Latilactobacillus_curvatus_ELA214388__testmultiplegenomes.RAST.CDS.1369) and (Latilactobacillus_curvatus_ELA214388__testmultiplegenomes.RAST.CDS.1370 or Latilactobacillus_curvatus_ELA214388__testmultiplegenomes.RAST.CDS.1741)).
- glycine betaine [extracellular space] + H+ [extracellular space] <-> glycine betaine [cytosol] + H+ [cytosol]. Glycine betaine transport via proton symport, reversible, encoded by Latilactobacillus_curvatus_ELA214388__testmultiplegenomes.RAST.CDS.1425.
- ATP [cytosol] + Gly-Cys [extracellular space] + H2O [cytosol] -> ADP [cytosol] + Gly-Cys [cytosol] + H+ [cytosol] + phosphate [cytosol]. Gly-Cys ABC transporter, encoded by Latilactobacillus_curvatus_ELA214388__testmultiplegenomes.RAST.CDS.957 or Latilactobacillus_curvatus_ELA214388__testmultiplegenomes.RAST.CDS.956.
- Glycerol [cytosol] <-> Glycerol [extracellular space]. Glycerol Transport via Channel, encoded by Latilactobacillus_curvatus_ELA214388__testmultiplegenomes.RAST.CDS.856 or Latilactobacillus_curvatus_ELA214388__testmultiplegenomes.RAST.CDS.431 or Latilactobacillus_curvatus_ELA214388__testmultiplegenomes.RAST.CDS.1008.
- Glycine [extracellular space] + H+ [extracellular space] <-> Glycine [cytosol] + H+ [cytosol]. Glycine Reversible Transport via Proton Symport, no gene assigned.
- H2O [extracellular space] <-> H2O [cytosol]. H2O Transport via Diffusion, no gene assigned.
- ATP [cytosol] + H2O [cytosol] + Protoheme [extracellular space] -> ADP [cytosol] + H+ [cytosol] + Protoheme [cytosol] + phosphate [cytosol]. Heme transport via ABC system (EC 3.6.3.41), no gene assigned.
- ATP [cytosol] + H2O [cytosol] + Hg2+ [cytosol] -> ADP [cytosol] + H+ [cytosol] + Hg2+ [extracellular space] + phosphate [cytosol]. Mercury (Hg+2) ABC transporter, encoded by Latilactobacillus_curvatus_ELA214388__testmultiplegenomes.RAST.CDS.720 or Latilactobacillus_curvatus_ELA214388__testmultiplegenomes.RAST.CDS.141.
- H+ [extracellular space] + L-histidine [extracellular space] <-> H+ [cytosol] + L-histidine [cytosol]. L-histidine reversible transport via proton symport, no gene assigned.
- H+ [extracellular space] + L-isoleucine [extracellular space] <-> H+ [cytosol] + L-isoleucine [cytosol]. L-isoleucine reversible transport via proton symport, no gene assigned.
- potassium [extracellular space] <-> potassium [cytosol]. potassium transport via uniport reversible (facilitated diffusion), no gene assigned.
- H+ [extracellular space] + potassium [extracellular space] -> H+ [cytosol] + potassium [cytosol]. potassium irreversible transport  via proton symport, encoded by Latilactobacillus_curvatus_ELA214388__testmultiplegenomes.RAST.CDS.435.
- H+ [extracellular space] + L-leucine [extracellular space] <-> H+ [cytosol] + L-leucine [cytosol]. L-leucine reversible transport via proton symport, no gene assigned.
- ATP [cytosol] + H2O [cytosol] + Maltose [extracellular space] -> ADP [cytosol] + H+ [cytosol] + Maltose [cytosol] + phosphate [cytosol]. maltose transport via ABC system (EC 3.6.3.19), encoded by Latilactobacillus_curvatus_ELA214388__testmultiplegenomes.RAST.CDS.1603 or Latilactobacillus_curvatus_ELA214388__testmultiplegenomes.RAST.CDS.1602 or Latilactobacillus_curvatus_ELA214388__testmultiplegenomes.RAST.CDS.1601.
- Maltose [extracellular space] + Phosphoenolpyruvate [cytosol] -> Maltose 6-phosphate [cytosol] + Pyruvate [cytosol]. maltose transport via PEP:Pyr PTS, encoded by Latilactobacillus_curvatus_ELA214388__testmultiplegenomes.RAST.CDS.139.
- H+ [extracellular space] + L-malate [extracellular space] <-> H+ [cytosol] + L-malate [cytosol]. L-malate reversible transport via proton symport, encoded by Latilactobacillus_curvatus_ELA214388__testmultiplegenomes.RAST.CDS.948.
- D-Mannose [extracellular space] + Phosphoenolpyruvate [cytosol] -> D-Mannose 6-phosphate [cytosol] + Pyruvate [cytosol]. D-mannose transport via PEP:Pyr PTS, encoded by Latilactobacillus_curvatus_ELA214388__testmultiplegenomes.RAST.CDS.1245 or (Latilactobacillus_curvatus_ELA214388__testmultiplegenomes.RAST.CDS.139 and Latilactobacillus_curvatus_ELA214388__testmultiplegenomes.RAST.CDS.1045) or Latilactobacillus_curvatus_ELA214388__testmultiplegenomes.RAST.CDS.1045 or Latilactobacillus_curvatus_ELA214388__testmultiplegenomes.RAST.CDS.1247 or Latilactobacillus_curvatus_ELA214388__testmultiplegenomes.RAST.CDS.1247 or (Latilactobacillus_curvatus_ELA214388__testmultiplegenomes.RAST.CDS.1045 or Latilactobacillus_curvatus_ELA214388__testmultiplegenomes.RAST.CDS.1246).
- ATP [cytosol] + H2O [cytosol] + D-Methionine [extracellular space] -> ADP [cytosol] + H+ [cytosol] + D-Methionine [cytosol] + phosphate [cytosol]. D-methionine transport via ABC system, encoded by Latilactobacillus_curvatus_ELA214388__testmultiplegenomes.RAST.CDS.486 and Latilactobacillus_curvatus_ELA214388__testmultiplegenomes.RAST.CDS.485.
- ATP [cytosol] + H2O [cytosol] + L-Methionine Sulfoxide [extracellular space] -> ADP [cytosol] + H+ [cytosol] + L-Methionine Sulfoxide [cytosol] + phosphate [cytosol]. L-methionine S-oxide transport via ABC system, encoded by Latilactobacillus_curvatus_ELA214388__testmultiplegenomes.RAST.CDS.485 and Latilactobacillus_curvatus_ELA214388__testmultiplegenomes.RAST.CDS.486.
- ATP [cytosol] + H2O [cytosol] + L-methionine-R-sulfoxide [extracellular space] -> ADP [cytosol] + H+ [cytosol] + L-methionine-R-sulfoxide [cytosol] + phosphate [cytosol]. L-methionine R-oxide transport via ABC system, encoded by Latilactobacillus_curvatus_ELA214388__testmultiplegenomes.RAST.CDS.485 and Latilactobacillus_curvatus_ELA214388__testmultiplegenomes.RAST.CDS.486.
- ATP [cytosol] + H2O [cytosol] + L-methionine [extracellular space] -> ADP [cytosol] + H+ [cytosol] + L-methionine [cytosol] + phosphate [cytosol]. L-methionine transport via ABC system, encoded by (Latilactobacillus_curvatus_ELA214388__testmultiplegenomes.RAST.CDS.486 and Latilactobacillus_curvatus_ELA214388__testmultiplegenomes.RAST.CDS.485) or Latilactobacillus_curvatus_ELA214388__testmultiplegenomes.RAST.CDS.484.
- D-Mannitol [extracellular space] + Phosphoenolpyruvate [cytosol] -> D-Mannitol 1-phosphate [cytosol] + Pyruvate [cytosol]. mannitol transport via PEP:Pyr PTS, encoded by Latilactobacillus_curvatus_ELA214388__testmultiplegenomes.RAST.CDS.139.
- ATP [cytosol] + H2O [cytosol] + Mn2+ [extracellular space] -> ADP [cytosol] + H+ [cytosol] + Mn2+ [cytosol] + phosphate [cytosol]. manganese transport via ABC system (EC 3.6.3.35), encoded by Latilactobacillus_curvatus_ELA214388__testmultiplegenomes.RAST.CDS.1532 and Latilactobacillus_curvatus_ELA214388__testmultiplegenomes.RAST.CDS.1534 and Latilactobacillus_curvatus_ELA214388__testmultiplegenomes.RAST.CDS.1533.
- H+ [extracellular space] + Mn2+ [extracellular space] -> H+ [cytosol] + Mn2+ [cytosol]. manganese transport in via proton symport, encoded by Latilactobacillus_curvatus_ELA214388__testmultiplegenomes.RAST.CDS.1377 or Latilactobacillus_curvatus_ELA214388__testmultiplegenomes.RAST.CDS.1439 or Latilactobacillus_curvatus_ELA214388__testmultiplegenomes.RAST.CDS.1438.
- Nicotinate [extracellular space] -> Nicotinate [cytosol]. Uptake of Nicotinic Acid, no gene assigned.
- H+ [extracellular space] + Sodium [cytosol] <-> H+ [cytosol] + Sodium [extracellular space]. Sodium Proton Antiporter (H:Na Is 1:1), encoded by (Latilactobacillus_curvatus_ELA214388__testmultiplegenomes.RAST.CDS.263 or Latilactobacillus_curvatus_ELA214388__testmultiplegenomes.RAST.CDS.1584) or (Latilactobacillus_curvatus_ELA214388__testmultiplegenomes.RAST.CDS.263 or Latilactobacillus_curvatus_ELA214388__testmultiplegenomes.RAST.CDS.1584) or Latilactobacillus_curvatus_ELA214388__testmultiplegenomes.RAST.CDS.244 or Latilactobacillus_curvatus_ELA214388__testmultiplegenomes.RAST.CDS.1928 or Latilactobacillus_curvatus_ELA214388__testmultiplegenomes.RAST.CDS.1677 or Latilactobacillus_curvatus_ELA214388__testmultiplegenomes.RAST.CDS.1678 or Latilactobacillus_curvatus_ELA214388__testmultiplegenomes.RAST.CDS.1676 or Latilactobacillus_curvatus_ELA214388__testmultiplegenomes.RAST.CDS.119.
- Ammonium [extracellular space] <-> Ammonium [cytosol]. Transport of Ammonium ion, no gene assigned.
- O2 [extracellular space] -> O2 [cytosol]. O2 transport in via diffusion, no gene assigned.
- ATP [cytosol] + H2O [cytosol] + Lead [cytosol] -> ADP [cytosol] + H+ [cytosol] + Lead [extracellular space] + phosphate [cytosol]. Lead (Pb+2) ABC transporter, encoded by Latilactobacillus_curvatus_ELA214388__testmultiplegenomes.RAST.CDS.720 or Latilactobacillus_curvatus_ELA214388__testmultiplegenomes.RAST.CDS.141.
- H+ [extracellular space] + L-phenylalanine [extracellular space] <-> H+ [cytosol] + L-phenylalanine [cytosol]. L-phenylalanine reversible transport via proton symport, no gene assigned.
- ATP [cytosol] + H2O [cytosol] + phosphate [extracellular space] -> ADP [cytosol] + H+ [cytosol] + 2 phosphate [cytosol]. phosphate transport via ABC system (EC 3.6.3.27), encoded by (Latilactobacillus_curvatus_ELA214388__testmultiplegenomes.RAST.CDS.1192 or Latilactobacillus_curvatus_ELA214388__testmultiplegenomes.RAST.CDS.1866) or Latilactobacillus_curvatus_ELA214388__testmultiplegenomes.RAST.CDS.1191 or (Latilactobacillus_curvatus_ELA214388__testmultiplegenomes.RAST.CDS.1189 or Latilactobacillus_curvatus_ELA214388__testmultiplegenomes.RAST.CDS.1188) or (Latilactobacillus_curvatus_ELA214388__testmultiplegenomes.RAST.CDS.1922 or Latilactobacillus_curvatus_ELA214388__testmultiplegenomes.RAST.CDS.682 or Latilactobacillus_curvatus_ELA214388__testmultiplegenomes.RAST.CDS.449 or Latilactobacillus_curvatus_ELA214388__testmultiplegenomes.RAST.CDS.675) or Latilactobacillus_curvatus_ELA214388__testmultiplegenomes.RAST.CDS.1190.
- H+ [extracellular space] + (R)-Pantothenate [extracellular space] <-> H+ [cytosol] + (R)-Pantothenate [cytosol]. Pantothenate reversible transport via proton symport, no gene assigned.
- H+ [extracellular space] + L-proline [extracellular space] <-> H+ [cytosol] + L-proline [cytosol]. L-Proline Reversible Transport via Proton Symport, no gene assigned.
- ATP [cytosol] + H2O [cytosol] + Putrescine [extracellular space] -> ADP [cytosol] + H+ [cytosol] + phosphate [cytosol] + Putrescine [cytosol]. Putrescine-ABC transport (EC 3.6.3.31), encoded by Latilactobacillus_curvatus_ELA214388__testmultiplegenomes.RAST.CDS.237 or Latilactobacillus_curvatus_ELA214388__testmultiplegenomes.RAST.CDS.238 or Latilactobacillus_curvatus_ELA214388__testmultiplegenomes.RAST.CDS.235 or Latilactobacillus_curvatus_ELA214388__testmultiplegenomes.RAST.CDS.236.
- Pyridoxal [extracellular space] <-> Pyridoxal [cytosol]. Transport of Pyridoxal, no gene assigned.
- H+ [extracellular space] + Riboflavin [extracellular space] <-> H+ [cytosol] + Riboflavin [cytosol]. riboflavin transport in via proton symport reversible, encoded by Latilactobacillus_curvatus_ELA214388__testmultiplegenomes.RAST.CDS.771.
- ATP [cytosol] + H2O [cytosol] + D-ribose [extracellular space] -> ADP [cytosol] + H+ [cytosol] + phosphate [cytosol] + D-ribose [cytosol]. D-ribose transport via ABC system (EC 3.6.3.17), encoded by Latilactobacillus_curvatus_ELA214388__testmultiplegenomes.RAST.CDS.1490 or Latilactobacillus_curvatus_ELA214388__testmultiplegenomes.RAST.CDS.1489.
- Phosphoenolpyruvate [cytosol] + Salicin [extracellular space] -> Pyruvate [cytosol] + Salicin 6-phosphate [cytosol]. salicin transport via PEP:Pyr PTS, encoded by Latilactobacillus_curvatus_ELA214388__testmultiplegenomes.RAST.CDS.139.
- Phosphoenolpyruvate [cytosol] + D-glucitol [extracellular space] -> Pyruvate [cytosol] + D-Sorbitol 6-phosphate [cytosol]. D sorbitol transport via PEPPyr PTS, encoded by Latilactobacillus_curvatus_ELA214388__testmultiplegenomes.RAST.CDS.139.
- ATP [cytosol] + H2O [cytosol] + Siroheme [extracellular space] -> ADP [cytosol] + H+ [cytosol] + phosphate [cytosol] + Siroheme [cytosol]. Siroheme transport via ABC system, no gene assigned.
- H+ [extracellular space] + sulfate [extracellular space] <-> H+ [cytosol] + sulfate [cytosol]. sulfate transport in via proton symport, no gene assigned.
- ATP [cytosol] + H2O [cytosol] + Spermidine [extracellular space] -> ADP [cytosol] + H+ [cytosol] + phosphate [cytosol] + Spermidine [cytosol]. spermidine transport via ABC system (EC 3.6.3.31), encoded by Latilactobacillus_curvatus_ELA214388__testmultiplegenomes.RAST.CDS.237 or Latilactobacillus_curvatus_ELA214388__testmultiplegenomes.RAST.CDS.238 or Latilactobacillus_curvatus_ELA214388__testmultiplegenomes.RAST.CDS.235 or Latilactobacillus_curvatus_ELA214388__testmultiplegenomes.RAST.CDS.236.
- Succinate [cytosol] <-> Succinate [extracellular space]. Succinate transport via diffusion, no gene assigned.
- Phosphoenolpyruvate [cytosol] + Sucrose [extracellular space] -> Pyruvate [cytosol] + Sucrose 6-phosphate [cytosol]. sucrose transport via PEP:Pyr PTS, encoded by Latilactobacillus_curvatus_ELA214388__testmultiplegenomes.RAST.CDS.1562 or Latilactobacillus_curvatus_ELA214388__testmultiplegenomes.RAST.CDS.1562 or Latilactobacillus_curvatus_ELA214388__testmultiplegenomes.RAST.CDS.139 or Latilactobacillus_curvatus_ELA214388__testmultiplegenomes.RAST.CDS.1562.
- H+ [cytosol] + Thiamin [extracellular space] <-> H+ [extracellular space] + Thiamin [cytosol]. Thiamine Transport in via Proton Antiport, encoded by Latilactobacillus_curvatus_ELA214388__testmultiplegenomes.RAST.CDS.390.
- H+ [extracellular space] + L-threonine [extracellular space] <-> H+ [cytosol] + L-threonine [cytosol]. L-threonine reversible transport via proton symport, no gene assigned.
- Phosphoenolpyruvate [cytosol] + Trehalose [extracellular space] -> Pyruvate [cytosol] + alpha,alpha-Trehalose 6-phosphate [cytosol]. trehalose transport via PEP:Pyr PTS (EC 2.7.1.69), encoded by Latilactobacillus_curvatus_ELA214388__testmultiplegenomes.RAST.CDS.401 or Latilactobacillus_curvatus_ELA214388__testmultiplegenomes.RAST.CDS.401 or Latilactobacillus_curvatus_ELA214388__testmultiplegenomes.RAST.CDS.401 or Latilactobacillus_curvatus_ELA214388__testmultiplegenomes.RAST.CDS.139.
- H+ [extracellular space] + L-tryptophan [extracellular space] <-> H+ [cytosol] + L-tryptophan [cytosol]. L-tryptophan reversible transport via proton symport, no gene assigned.
- H+ [extracellular space] + tetradecanoate (n-C14:0) [extracellular space] -> H+ [cytosol] + tetradecanoate (n-C14:0) [cytosol]. Tetradecanoate transport via proton symport, no gene assigned.
- H+ [extracellular space] + L-tyrosine [extracellular space] <-> H+ [cytosol] + L-tyrosine [cytosol]. L-tyrosine reversible transport via proton symport, no gene assigned.
- H+ [extracellular space] + uracil [extracellular space] -> H+ [cytosol] + uracil [cytosol]. uracil transport in via proton symport, encoded by Latilactobacillus_curvatus_ELA214388__testmultiplegenomes.RAST.CDS.390 or Latilactobacillus_curvatus_ELA214388__testmultiplegenomes.RAST.CDS.700 or Latilactobacillus_curvatus_ELA214388__testmultiplegenomes.RAST.CDS.700.
- H+ [extracellular space] + L-valine [extracellular space] <-> H+ [cytosol] + L-valine [cytosol]. L-valine reversible transport via proton symport, no gene assigned.
- H+ [extracellular space] + Xanthine [extracellular space] <-> H+ [cytosol] + Xanthine [cytosol]. xanthine transport in via proton symport, encoded by Latilactobacillus_curvatus_ELA214388__testmultiplegenomes.RAST.CDS.1375 or Latilactobacillus_curvatus_ELA214388__testmultiplegenomes.RAST.CDS.1656.
- ATP [cytosol] + H2O [cytosol] + Zinc [extracellular space] -> ADP [cytosol] + H+ [cytosol] + phosphate [cytosol] + Zinc [cytosol]. zinc transport via ABC system (EC 3.6.3.5), encoded by Latilactobacillus_curvatus_ELA214388__testmultiplegenomes.RAST.CDS.1403 or Latilactobacillus_curvatus_ELA214388__testmultiplegenomes.RAST.CDS.1401 or Latilactobacillus_curvatus_ELA214388__testmultiplegenomes.RAST.CDS.1402.
- ATP [cytosol] + Cu2+ [extracellular space] + H2O [cytosol] -> ADP [cytosol] + Cu2+ [cytosol] + H+ [cytosol] + phosphate [cytosol]. Copper transport via ABC system (EC 3.6.3.4), encoded by Latilactobacillus_curvatus_ELA214388__testmultiplegenomes.RAST.CDS.720 or Latilactobacillus_curvatus_ELA214388__testmultiplegenomes.RAST.CDS.141.
- ATP [cytosol] + Cu2+ [cytosol] + H2O [cytosol] -> ADP [cytosol] + Cu2+ [extracellular space] + H+ [cytosol] + phosphate [cytosol]. Copper export via ATPase (EC 3.6.3, 3.6.3.4), encoded by Latilactobacillus_curvatus_ELA214388__testmultiplegenomes.RAST.CDS.720 or Latilactobacillus_curvatus_ELA214388__testmultiplegenomes.RAST.CDS.141.
- H+ [extracellular space] + L-lysine [extracellular space] <-> H+ [cytosol] + L-lysine [cytosol]. L-lysine reversible transport via proton symport, encoded by Latilactobacillus_curvatus_ELA214388__testmultiplegenomes.RAST.CDS.1842.
- H+ [extracellular space] + L-lysine [cytosol] -> H+ [cytosol] + L-lysine [extracellular space]. L-lysine transport out via proton antiport (cytoplasm to extracellular), no gene assigned.
- ATP [cytosol] + H2O [cytosol] + magnesium [extracellular space] -> ADP [cytosol] + H+ [cytosol] + magnesium [cytosol] + phosphate [cytosol]. magnesium transport via ABC system (EC 3.6.3.2), no gene assigned.
- magnesium [cytosol] <-> magnesium [extracellular space]. magnesium transport in/out via permease (no H+), encoded by Latilactobacillus_curvatus_ELA214388__testmultiplegenomes.RAST.CDS.1683 or Latilactobacillus_curvatus_ELA214388__testmultiplegenomes.RAST.CDS.1221.

Genes: Latilactobacillus_curvatus_ELA214388__testmultiplegenomes.RAST.CDS.403, Latilactobacillus_curvatus_ELA214388__testmultiplegenomes.RAST.CDS.139, Latilactobacillus_curvatus_ELA214388__testmultiplegenomes.RAST.CDS.390, Latilactobacillus_curvatus_ELA214388__testmultiplegenomes.RAST.CDS.1740, Latilactobacillus_curvatus_ELA214388__testmultiplegenomes.RAST.CDS.1371, Latilactobacillus_curvatus_ELA214388__testmultiplegenomes.RAST.CDS.1369, Latilactobacillus_curvatus_ELA214388__testmultiplegenomes.RAST.CDS.1741, Latilactobacillus_curvatus_ELA214388__testmultiplegenomes.RAST.CDS.1370, Latilactobacillus_curvatus_ELA214388__testmultiplegenomes.RAST.CDS.1249, Latilactobacillus_curvatus_ELA214388__testmultiplegenomes.RAST.CDS.553, Latilactobacillus_curvatus_ELA214388__testmultiplegenomes.RAST.CDS.720, Latilactobacillus_curvatus_ELA214388__testmultiplegenomes.RAST.CDS.141, Latilactobacillus_curvatus_ELA214388__testmultiplegenomes.RAST.CDS.1350, Latilactobacillus_curvatus_ELA214388__testmultiplegenomes.RAST.CDS.1162, Latilactobacillus_curvatus_ELA214388__testmultiplegenomes.RAST.CDS.1514, Latilactobacillus_curvatus_ELA214388__testmultiplegenomes.RAST.CDS.145, Latilactobacillus_curvatus_ELA214388__testmultiplegenomes.RAST.CDS.1947, Latilactobacillus_curvatus_ELA214388__testmultiplegenomes.RAST.CDS.146, Latilactobacillus_curvatus_ELA214388__testmultiplegenomes.RAST.CDS.1912, Latilactobacillus_curvatus_ELA214388__testmultiplegenomes.RAST.CDS.1163, Latilactobacillus_curvatus_ELA214388__testmultiplegenomes.RAST.CDS.1363, Latilactobacillus_curvatus_ELA214388__testmultiplegenomes.RAST.CDS.75, Latilactobacillus_curvatus_ELA214388__testmultiplegenomes.RAST.CDS.1677, Latilactobacillus_curvatus_ELA214388__testmultiplegenomes.RAST.CDS.1679, Latilactobacillus_curvatus_ELA214388__testmultiplegenomes.RAST.CDS.1678, Latilactobacillus_curvatus_ELA214388__testmultiplegenomes.RAST.CDS.1676, Latilactobacillus_curvatus_ELA214388__testmultiplegenomes.RAST.CDS.1425, Latilactobacillus_curvatus_ELA214388__testmultiplegenomes.RAST.CDS.948, Latilactobacillus_curvatus_ELA214388__testmultiplegenomes.RAST.CDS.189, Latilactobacillus_curvatus_ELA214388__testmultiplegenomes.RAST.CDS.1221, Latilactobacillus_curvatus_ELA214388__testmultiplegenomes.RAST.CDS.1683, Latilactobacillus_curvatus_ELA214388__testmultiplegenomes.RAST.CDS.800, Latilactobacillus_curvatus_ELA214388__testmultiplegenomes.RAST.CDS.1378, Latilactobacillus_curvatus_ELA214388__testmultiplegenomes.RAST.CDS.138, Latilactobacillus_curvatus_ELA214388__testmultiplegenomes.RAST.CDS.396, Latilactobacillus_curvatus_ELA214388__testmultiplegenomes.RAST.CDS.111, Latilactobacillus_curvatus_ELA214388__testmultiplegenomes.RAST.CDS.957, Latilactobacillus_curvatus_ELA214388__testmultiplegenomes.RAST.CDS.956, Latilactobacillus_curvatus_ELA214388__testmultiplegenomes.RAST.CDS.856, Latilactobacillus_curvatus_ELA214388__testmultiplegenomes.RAST.CDS.431, Latilactobacillus_curvatus_ELA214388__testmultiplegenomes.RAST.CDS.1008, Latilactobacillus_curvatus_ELA214388__testmultiplegenomes.RAST.CDS.435, Latilactobacillus_curvatus_ELA214388__testmultiplegenomes.RAST.CDS.1842, Latilactobacillus_curvatus_ELA214388__testmultiplegenomes.RAST.CDS.1603, Latilactobacillus_curvatus_ELA214388__testmultiplegenomes.RAST.CDS.1602, Latilactobacillus_curvatus_ELA214388__testmultiplegenomes.RAST.CDS.1601, Latilactobacillus_curvatus_ELA214388__testmultiplegenomes.RAST.CDS.1245, Latilactobacillus_curvatus_ELA214388__testmultiplegenomes.RAST.CDS.1045, Latilactobacillus_curvatus_ELA214388__testmultiplegenomes.RAST.CDS.1247, Latilactobacillus_curvatus_ELA214388__testmultiplegenomes.RAST.CDS.1246, Latilactobacillus_curvatus_ELA214388__testmultiplegenomes.RAST.CDS.486, Latilactobacillus_curvatus_ELA214388__testmultiplegenomes.RAST.CDS.485, Latilactobacillus_curvatus_ELA214388__testmultiplegenomes.RAST.CDS.484, Latilactobacillus_curvatus_ELA214388__testmultiplegenomes.RAST.CDS.1532, Latilactobacillus_curvatus_ELA214388__testmultiplegenomes.RAST.CDS.1534, Latilactobacillus_curvatus_ELA214388__testmultiplegenomes.RAST.CDS.1533, Latilactobacillus_curvatus_ELA214388__testmultiplegenomes.RAST.CDS.1377, Latilactobacillus_curvatus_ELA214388__testmultiplegenomes.RAST.CDS.1439, Latilactobacillus_curvatus_ELA214388__testmultiplegenomes.RAST.CDS.1438, Latilactobacillus_curvatus_ELA214388__testmultiplegenomes.RAST.CDS.263, Latilactobacillus_curvatus_ELA214388__testmultiplegenomes.RAST.CDS.1584, Latilactobacillus_curvatus_ELA214388__testmultiplegenomes.RAST.CDS.244, Latilactobacillus_curvatus_ELA214388__testmultiplegenomes.RAST.CDS.1928, Latilactobacillus_curvatus_ELA214388__testmultiplegenomes.RAST.CDS.119, Latilactobacillus_curvatus_ELA214388__testmultiplegenomes.RAST.CDS.1192, Latilactobacillus_curvatus_ELA214388__testmultiplegenomes.RAST.CDS.1866, Latilactobacillus_curvatus_ELA214388__testmultiplegenomes.RAST.CDS.1191, Latilactobacillus_curvatus_ELA214388__testmultiplegenomes.RAST.CDS.1189, Latilactobacillus_curvatus_ELA214388__testmultiplegenomes.RAST.CDS.1188, Latilactobacillus_curvatus_ELA214388__testmultiplegenomes.RAST.CDS.1922, Latilactobacillus_curvatus_ELA214388__testmultiplegenomes.RAST.CDS.682, Latilactobacillus_curvatus_ELA214388__testmultiplegenomes.RAST.CDS.449, Latilactobacillus_curvatus_ELA214388__testmultiplegenomes.RAST.CDS.675, Latilactobacillus_curvatus_ELA214388__testmultiplegenomes.RAST.CDS.1190, Latilactobacillus_curvatus_ELA214388__testmultiplegenomes.RAST.CDS.237, Latilactobacillus_curvatus_ELA214388__testmultiplegenomes.RAST.CDS.238, Latilactobacillus_curvatus_ELA214388__testmultiplegenomes.RAST.CDS.235, Latilactobacillus_curvatus_ELA214388__testmultiplegenomes.RAST.CDS.236, Latilactobacillus_curvatus_ELA214388__testmultiplegenomes.RAST.CDS.771, Latilactobacillus_curvatus_ELA214388__testmultiplegenomes.RAST.CDS.1490, Latilactobacillus_curvatus_ELA214388__testmultiplegenomes.RAST.CDS.1489, Latilactobacillus_curvatus_ELA214388__testmultiplegenomes.RAST.CDS.1562, Latilactobacillus_curvatus_ELA214388__testmultiplegenomes.RAST.CDS.401, Latilactobacillus_curvatus_ELA214388__testmultiplegenomes.RAST.CDS.700, Latilactobacillus_curvatus_ELA214388__testmultiplegenomes.RAST.CDS.1375, Latilactobacillus_curvatus_ELA214388__testmultiplegenomes.RAST.CDS.1656, Latilactobacillus_curvatus_ELA214388__testmultiplegenomes.RAST.CDS.1403, Latilactobacillus_curvatus_ELA214388__testmultiplegenomes.RAST.CDS.1401, Latilactobacillus_curvatus_ELA214388__testmultiplegenomes.RAST.CDS.1402, Latilactobacillus_curvatus_ELA214388__testmultiplegenomes.RAST.CDS.806, Latilactobacillus_curvatus_ELA214388__testmultiplegenomes.RAST.CDS.1627